dimethyl sulfide biosynthesis from methionine in an organism or community that the file does not name
Subsystem of DP (cumbof/muODE), a genome-scale metabolic model of an organism or community that the file does not name. It holds 4 reactions and 2 genes.

reaction | equation | compartment | EC | gene rule | PMID
L-methionine methanethiol-lyase (deaminating;2-oxobutanoate-forming) | H2O + L-Methionine -> NH3 + MTTL + 2-Oxobutyrate | cytosol | 4.4.1.11 | DS996354_1_222 | -
Selenomethionine methanethiol-lyase (deaminating) | H2O + Selenomethionine <-> NH3 + 2-Oxobutyrate + Methaneselenol | cytosol | 4.4.1.1, 4.4.1.28 | DS996354_1_222 or DS996359_1_523 | -
L-methionine methanethiol-lyase | L-Methionine <-> MTTL + 2-Aminobut-2-enoate | cytosol | 4.4.1.11 | DS996354_1_222 | -
2-Aminobut-2-enoate aminohydrolase (spontaneous) | H2O + 2-Aminobut-2-enoate -> NH3 + 2-Oxobutyrate | cytosol | 4.4.1.1, 4.4.1.28 | DS996354_1_222 or DS996359_1_523 | -